# Cardiolipin Biosynthesis CL(18:0/18:0/20:3(5Z,8Z,11Z)/20:5(5Z,8Z,11Z,14Z,17Z)) (SMP0084443, PW085461)

Organism: Caenorhabditis elegans
Category: Metabolite Pathway / Metabolic

## Description
Cardiolipin (CL) is an important component of the inner mitochondrial membrane where it constitutes about 20% of the total lipid composition. It is essential for the optimal function of numerous enzymes that are involved in mitochondrial energy metabolism (Wikipedia). Cardiolipin biosynthesis occurs mainly in the mitochondria, but there also exists an alternative synthesis route for CDP-diacylglycerol that takes place in the endoplasmic reticulum. This second route may supplement this pathway. All membrane-localized enzymes are coloured dark green in the image. First, dihydroxyacetone phosphate (or glycerone phosphate) from glycolysis is used by the cytosolic enzyme glycerol-3-phosphate dehydrogenase [NAD(+)] to synthesize sn-glycerol 3-phosphate. Second, the mitochondrial outer membrane enzyme glycerol-3-phosphate acyltransferase esterifies an acyl-group to the sn-1 position of sn-glycerol 3-phosphate to form 1-acyl-sn-glycerol 3-phosphate (lysophosphatidic acid or LPA). Third, the enzyme 1-acyl-sn-glycerol-3-phosphate acyltransferase converts LPA into phosphatidic acid (PA or 1,2-diacyl-sn-glycerol 3-phosphate) by esterifying an acyl-group to the sn-2 position of the glycerol backbone. PA is then transferred to the inner mitochondrial membrane to continue cardiolipin synthesis. Fourth, magnesium-dependent phosphatidate cytidylyltransferase catalyzes the conversion of PA into CDP-diacylglycerol. Fifth, CDP-diacylglycerol--glycerol-3-phosphate 3-phosphatidyltransferase synthesizes phosphatidylglycerophosphate (PGP). Sixth, phosphatidylglycerophosphatase and protein-tyrosine phosphatase dephosphorylates PGP to form phosphatidylglycerol (PG). Last, cardiolipin synthase catalyzes the synthesis of cardiolipin by transferring a phosphatidyl group from a second CDP-diacylglycerol to PG.

## Reactions
1. NADH + Dihydroxyacetone phosphate + Hydrogen Ion => NAD + Glycerol 3-phosphate; enzyme: Glycerol-3-phosphate dehydrogenase [NAD(+)], cytoplasmic (gpdh-2)
2. Stearoyl-CoA + Glycerol 3-phosphate => Coenzyme A + LPA(18:0/0:0); enzyme: Probable glycerol-3-phosphate acyltransferase, mitochondrial (acl-6)
3. Stearoyl-CoA + LPA(18:0/0:0) => Coenzyme A + PA(18:0/18:0); enzyme: Putative 1-acyl-sn-glycerol-3-phosphate acyltransferase acl-1 (acl-1)
4. Transport: PA(18:0/18:0) [Mitochondrial Outer Membrane] => PA(18:0/18:0) [Mitochondrial Inner Membrane]
5. Cytidine triphosphate + PA(18:0/18:0) => Pyrophosphate + CDP-DG(18:0/18:0); enzyme: Phosphatidate cytidylyltransferase (cdgs-1); EC 2.7.7.41
6. CDP-DG(18:0/18:0) + Glycerol 3-phosphate => Cytidine monophosphate + PGP(18:0/18:0); enzyme: CDP-diacylglycerol--glycerol-3-phosphate 3-phosphatidyltransferase (pgs-1); EC 2.7.8.5
7. Water + PGP(18:0/18:0) => PG(18:0/18:0) + Phosphate; enzyme: Uncharacterized protein (F13D11.3)
8. PG(18:0/18:0) + CDP-DG(20:3(5Z,8Z,11Z)/20:5(5Z,8Z,11Z,14Z,17Z)) => Cytidine monophosphate + CL(18:0/18:0/20:3(5Z,8Z,11Z)/20:5(5Z,8Z,11Z,14Z,17Z)); enzyme: Probable cardiolipin synthase (CMP-forming) (crls-1)

## Linked pathways
Glycolysis via Dihydroxyacetone phosphate

## Proteins
Probable glycerol-3-phosphate dehydrogenase 2 (gpdh-2, P34517); Probable cardiolipin synthase (CMP-forming) (crls-1, O01916); Uncharacterized protein (F13D11.3, Q19388); CDP-diacylglycerol--glycerol-3-phosphate 3-phosphatidyltransferase (pgs-1, Q9BL79); Phosphatidate cytidylyltransferase (cdgs-1, P53439); Putative 1-acyl-sn-glycerol-3-phosphate acyltransferase acl-1 (acl-1, Q93841); Probable glycerol-3-phosphate acyltransferase, mitochondrial (acl-6, Q22949)

## Metabolites
CDP-DG(18:0/18:0); CDP-DG(20:3(5Z,8Z,11Z)/20:5(5Z,8Z,11Z,14Z,17Z)); CL(18:0/18:0/20:3(5Z,8Z,11Z)/20:5(5Z,8Z,11Z,14Z,17Z)); Coenzyme A; Cytidine monophosphate; Cytidine triphosphate; Dihydroxyacetone phosphate; Glycerol 3-phosphate; Hydrogen Ion; LPA(18:0/0:0); NAD; NADH; PA(18:0/18:0); PG(18:0/18:0); PGP(18:0/18:0); Phosphate; Pyrophosphate; Stearoyl-CoA; Water

## References
PMID 22409430, PMID 28978773, PMID 26121959, PMID 7906398, PMID 9851916, PMID 24449268